Biosynthesis of cofactors - Thermodesulfobacterium geofontis
KEGG pathway top01240
Organism: Thermodesulfobacterium geofontis (Prokaryotes > Bacteria > Thermodesulfobacteriota > Thermodesulfobacterium)
Derived from the reference map by orthology, which does not show that the pathway is active here.
Class: Pathway map

Pyrimidine ribonucleotide biosynthesis, UMP => UDP/UTP,CDP/CTP (module M00052, complete in this genome)
1. UMP <=> UDP. ATP + UMP <=> ADP + UDP (R00158, EC 2.7.4.22). Catalysed by uridylate kinase: TOPB45_1017.
2. UDP <=> UTP. ATP + UDP <=> ADP + UTP (R00156, EC 2.7.4.6). Catalysed by nucleoside-diphosphate kinase: TOPB45_1011.
3. UTP => CTP. ATP + UTP + Ammonia <=> ADP + Orthophosphate + CTP (R00571, EC 6.3.4.2). Catalysed by CTP synthase: TOPB45_1589. Alternatively: ATP + UTP + L-Glutamine + H2O <=> ADP + Orthophosphate + CTP + L-Glutamate (R00573, EC 6.3.4.2). Catalysed by CTP synthase: TOPB45_1589.
4. CTP <=> CDP. ATP + CDP <=> ADP + CTP (R00570, EC 2.7.4.6). Catalysed by nucleoside-diphosphate kinase: TOPB45_1011.

NAD biosynthesis, aspartate => quinolinate => NAD (module M00115, complete in this genome)
1. L-Aspartate => Iminoaspartate. L-Aspartate + Oxygen <=> Iminoaspartate + Hydrogen peroxide (R00481, EC 1.4.3.16). Catalysed by L-aspartate oxidase: TOPB45_1612.
2. Iminoaspartate => Quinolinate. Quinolinate + 2 H2O + Orthophosphate <=> Iminoaspartate + Glycerone phosphate (R04292, EC 2.5.1.72). Catalysed by quinolinate synthase: TOPB45_1591.
3. Quinolinate => Nicotinate D-ribonucleotide. Nicotinate D-ribonucleotide + Diphosphate + CO2 <=> Quinolinate + 5-Phospho-alpha-D-ribose 1-diphosphate (R03348, EC 2.4.2.19). Catalysed by nicotinate-nucleotide pyrophosphorylase (carboxylating): TOPB45_1535.
4. Nicotinate D-ribonucleotide => Deamino-NAD+. ATP + Nicotinate D-ribonucleotide <=> Diphosphate + Deamino-NAD+ (R03005, EC 2.7.7.18). Catalysed by nicotinate-nucleotide adenylyltransferase: TOPB45_0426.
5. Deamino-NAD+ => NAD+. ATP + Deamino-NAD+ + Ammonia <=> AMP + Diphosphate + NAD+ (R00189, EC 6.3.1.5). Catalysed by NAD+ synthase: TOPB45_1256.

Coenzyme A biosynthesis, pantothenate => CoA (module M00120, complete in this genome)
1. Pantothenate => D-4'-Phosphopantothenate. ATP + Pantothenate <=> ADP + D-4'-Phosphopantothenate (R03018, EC 2.7.1.33). Catalysed by type III pantothenate kinase: TOPB45_1471.
2. D-4'-Phosphopantothenate => (R)-4'-Phosphopantothenoyl-L-cysteine. CTP + D-4'-Phosphopantothenate + L-Cysteine <=> CMP + Diphosphate + (R)-4'-Phosphopantothenoyl-L-cysteine (R04231, EC 6.3.2.5). Catalysed by phosphopantothenoylcysteine decarboxylase / phosphopantothenate---cysteine ligase: TOPB45_0422.
3. (R)-4'-Phosphopantothenoyl-L-cysteine => Pantetheine 4'-phosphate. (R)-4'-Phosphopantothenoyl-L-cysteine <=> Pantetheine 4'-phosphate + CO2 (R03269, EC 4.1.1.36). Catalysed by phosphopantothenoylcysteine decarboxylase / phosphopantothenate---cysteine ligase: TOPB45_0422.
4. Pantetheine 4'-phosphate => Dephospho-CoA. ATP + Pantetheine 4'-phosphate <=> Diphosphate + Dephospho-CoA (R03035, EC 2.7.7.3). Catalysed by pantetheine-phosphate adenylyltransferase: TOPB45_1207.
5. Dephospho-CoA => CoA. ATP + Dephospho-CoA <=> ADP + CoA (R00130, EC 2.7.1.24). Catalysed by dephospho-CoA kinase: TOPB45_0158.

Molybdenum cofactor biosynthesis, GTP => molybdenum cofactor (module M00880, complete in this genome)
1. GTP => (8S)-3',8-Cyclo-7,8-dihydroguanosine 5'-triphosphate. GTP + S-Adenosyl-L-methionine + Reduced acceptor <=> (8S)-3',8-Cyclo-7,8-dihydroguanosine 5'-triphosphate + 5'-Deoxyadenosine + L-Methionine + Acceptor (R09394, EC 4.1.99.22). Catalysed by GTP 3',8-cyclase: TOPB45_1188.
2. (8S)-3',8-Cyclo-7,8-dihydroguanosine 5'-triphosphate => Precursor Z. (8S)-3',8-Cyclo-7,8-dihydroguanosine 5'-triphosphate + H2O <=> Precursor Z + Diphosphate (R11372, EC 4.6.1.17). Catalysed by cyclic pyranopterin monophosphate synthase: TOPB45_0040.
3. Precursor Z => Molybdopterin. Precursor Z + 2 Thiocarboxy-[sulfur-carrier protein] <=> Molybdopterin + 2 Sulfur-carrier protein (R09395, EC 2.8.1.12). Catalysed by molybdopterin synthase catalytic subunit: TOPB45_0520.
4. Molybdopterin => Adenylated molybdopterin. ATP + Molybdopterin <=> Diphosphate + Adenylated molybdopterin (R09726, EC 2.7.7.75). Catalysed by molybdopterin adenylyltransferase: TOPB45_1444.
5. Adenylated molybdopterin => Molybdoenzyme molybdenum cofactor. Adenylated molybdopterin + Molybdate <=> Molybdoenzyme molybdenum cofactor + AMP + H2O (R09735, EC 2.10.1.1). Catalysed by molybdopterin molybdotransferase: TOPB45_0496, TOPB45_0500.

Thiamine biosynthesis, archaea, AIR (+ NAD+) => TMP/TPP (module M00896, complete in this genome)
1. Glycine + NAD+ => ADP-5-ethyl-4-methylthiazole-2-carboxylate. NAD+ + Glycine + Hydrogen sulfide <=> Nicotinamide + ADP-5-ethyl-4-methylthiazole-2-carboxylate + 3 H2O (R12026, EC 2.4.2.59). Catalysed by sulfide-dependent adenosine diphosphate thiazole synthase: TOPB45_0915.
2. ADP-5-ethyl-4-methylthiazole-2-carboxylate => 2-(2-Carboxy-4-methylthiazol-5-yl)ethyl phosphate. Reaction R10711. No gene is listed for this step.
3. New starting compound: Aminoimidazole ribotide => 4-Amino-2-methyl-5-(phosphooxymethyl)pyrimidine. Aminoimidazole ribotide + S-Adenosyl-L-methionine <=> 4-Amino-2-methyl-5-(phosphooxymethyl)pyrimidine + 5'-Deoxyadenosine + L-Methionine + Formate + CO (R03472, EC 4.1.99.17). Catalysed by phosphomethylpyrimidine synthase: TOPB45_0286.
4. 4-Amino-2-methyl-5-(phosphooxymethyl)pyrimidine => 4-Amino-5-hydroxymethyl-2-methylpyrimidine diphosphate. ATP + 4-Amino-2-methyl-5-(phosphooxymethyl)pyrimidine <=> ADP + 4-Amino-5-hydroxymethyl-2-methylpyrimidine diphosphate (R04509, EC 2.7.4.7). Catalysed by hydroxymethylpyrimidine/phosphomethylpyrimidine kinase: TOPB45_0595.
5. 4-Amino-5-hydroxymethyl-2-methylpyrimidine diphosphate + 2-(2-Carboxy-4-methylthiazol-5-yl)ethyl phosphate => Thiamin monophosphate. 4-Amino-5-hydroxymethyl-2-methylpyrimidine diphosphate + 2-(2-Carboxy-4-methylthiazol-5-yl)ethyl phosphate <=> Thiamin monophosphate + Diphosphate + CO2 (R10712, EC 2.5.1.3). Catalysed by thiamine-phosphate pyrophosphorylase: TOPB45_0313.
6. Thiamin monophosphate => Thiamin diphosphate. ATP + Thiamin monophosphate <=> ADP + Thiamin diphosphate (R00617, EC 2.7.4.16). Catalysed by thiamine-monophosphate kinase: TOPB45_1010.

Adenine ribonucleotide biosynthesis, IMP => ADP,ATP (module M00049, complete in this genome)
1. IMP => N6-(1,2-Dicarboxyethyl)-AMP. GTP + IMP + L-Aspartate <=> GDP + Orthophosphate + N6-(1,2-Dicarboxyethyl)-AMP (R01135, EC 6.3.4.4). Catalysed by adenylosuccinate synthase: TOPB45_1271.
2. N6-(1,2-Dicarboxyethyl)-AMP => AMP. N6-(1,2-Dicarboxyethyl)-AMP <=> Fumarate + AMP (R01083, EC 4.3.2.2). Catalysed by adenylosuccinate lyase: TOPB45_0192.
3. AMP => ADP. ATP + AMP <=> 2 ADP (R00127, EC 2.7.4.3). Catalysed by adenylate kinase: TOPB45_0774.
4. ADP => ATP. ATP + NDP <=> ADP + Nucleoside triphosphate (R00331, EC 2.7.4.6). Catalysed by nucleoside-diphosphate kinase: TOPB45_1011.

C1-unit interconversion, prokaryotes (module M00140, complete in this genome)
1. Tetrahydrofolate => 5,10-Methylenetetrahydrofolate. 5,10-Methylenetetrahydrofolate + Glycine + H2O <=> Tetrahydrofolate + L-Serine (R00945, EC 2.1.2.1). Catalysed by glycine hydroxymethyltransferase: TOPB45_0743.
2. 5,10-Methylenetetrahydrofolate <=> 5,10-Methenyltetrahydrofolate. 5,10-Methylenetetrahydrofolate + NADP+ <=> 5,10-Methenyltetrahydrofolate + NADPH (R01220, EC 1.5.1.5). Catalysed by methylenetetrahydrofolate dehydrogenase (NADP+) / methenyltetrahydrofolate cyclohydrolase: TOPB45_0399.
3. 5,10-Methenyltetrahydrofolate <=> 10-Formyltetrahydrofolate. 5,10-Methenyltetrahydrofolate + H2O <=> 10-Formyltetrahydrofolate + H+ (R01655, EC 3.5.4.9). Catalysed by methylenetetrahydrofolate dehydrogenase (NADP+) / methenyltetrahydrofolate cyclohydrolase: TOPB45_0399.
4. 10-Formyltetrahydrofolate => Tetrahydrofolate. Tetrahydrofolate + Formate + ATP <=> ADP + Orthophosphate + 10-Formyltetrahydrofolate (R00943, EC 6.3.4.3). Catalysed by formate--tetrahydrofolate ligase: TOPB45_0400.

Heme biosynthesis, archaea, siroheme => heme (module M00847, complete in this genome)
1. Siroheme => 12,18-Didecarboxysiroheme. Siroheme <=> 12,18-Didecarboxysiroheme + 2 CO2 (R12000, EC 4.1.1.111). Catalysed by siroheme decarboxylase: TOPB45_0032, TOPB45_0789, TOPB45_0798.
2. 12,18-Didecarboxysiroheme <=> Fe-coproporphyrin III (R12001). Catalysed by Fe-coproporphyrin III synthase: TOPB45_1506.
3. Fe-coproporphyrin III => Heme. Fe-coproporphyrin III + 2 S-Adenosyl-L-methionine <=> Heme + 2 CO2 + 2 5'-Deoxyadenosine + 2 L-Methionine (R12002, EC 1.3.98.6). Catalysed by AdoMet-dependent heme synthase: TOPB45_0421.

Riboflavin biosynthesis, plants and bacteria, GTP => riboflavin/FMN/FAD (module M00125, partly present)
1. GTP => 2,5-Diamino-6-(5-phospho-D-ribosylamino)pyrimidin-4(3H)-one. GTP + 4 H2O <=> Formate + 2,5-Diamino-6-(5-phospho-D-ribosylamino)pyrimidin-4(3H)-one + 2 Orthophosphate (R00425, EC 3.5.4.25). Catalysed by 3,4-dihydroxy 2-butanone 4-phosphate synthase / GTP cyclohydrolase II: TOPB45_0960.
2. 2,5-Diamino-6-(5-phospho-D-ribosylamino)pyrimidin-4(3H)-one => 5-Amino-6-(5'-phosphoribosylamino)uracil. 2,5-Diamino-6-(5-phospho-D-ribosylamino)pyrimidin-4(3H)-one + H2O <=> 5-Amino-6-(5'-phosphoribosylamino)uracil + Ammonia (R03459, EC 3.5.4.26). Catalysed by diaminohydroxyphosphoribosylaminopyrimidine deaminase / 5-amino-6-(5-phosphoribosylamino)uracil reductase: TOPB45_0157.
3. 5-Amino-6-(5'-phosphoribosylamino)uracil => 5-Amino-6-(5'-phospho-D-ribitylamino)uracil. 5-Amino-6-(5'-phospho-D-ribitylamino)uracil + NADP+ <=> 5-Amino-6-(5'-phosphoribosylamino)uracil + NADPH + H+ (R03458, EC 1.1.1.193). Catalysed by diaminohydroxyphosphoribosylaminopyrimidine deaminase / 5-amino-6-(5-phosphoribosylamino)uracil reductase: TOPB45_0157.
4. 5-Amino-6-(5'-phospho-D-ribitylamino)uracil => 5-Amino-6-(1-D-ribitylamino)uracil. Reaction R07280. No gene is listed for this step.
5. New starting compound: D-Ribulose 5-phosphate => L-3,4-Dihydroxybutan-2-one 4-phosphate. D-Ribulose 5-phosphate <=> L-3,4-Dihydroxybutan-2-one 4-phosphate + Formate (R07281, EC 4.1.99.12). Catalysed by 3,4-dihydroxy 2-butanone 4-phosphate synthase / GTP cyclohydrolase II: TOPB45_0960.
6. 5-Amino-6-(1-D-ribitylamino)uracil + L-3,4-Dihydroxybutan-2-one 4-phosphate => 6,7-Dimethyl-8-(D-ribityl)lumazine. 5-Amino-6-(1-D-ribitylamino)uracil + L-3,4-Dihydroxybutan-2-one 4-phosphate <=> 6,7-Dimethyl-8-(D-ribityl)lumazine + 2 H2O + Orthophosphate (R04457, EC 2.5.1.78). Catalysed by 6,7-dimethyl-8-ribityllumazine synthase: TOPB45_0106.
7. 6,7-Dimethyl-8-(D-ribityl)lumazine => Riboflavin. 2 6,7-Dimethyl-8-(D-ribityl)lumazine <=> Riboflavin + 5-Amino-6-(1-D-ribitylamino)uracil (R00066, EC 2.5.1.9). Catalysed by riboflavin synthase: TOPB45_0622.
8. Riboflavin => FMN. ATP + Riboflavin <=> ADP + FMN (R00549, EC 2.7.1.26). Catalysed by riboflavin kinase / FMN adenylyltransferase: TOPB45_0532.
9. FMN => FAD. ATP + FMN <=> Diphosphate + FAD (R00161, EC 2.7.7.2). Catalysed by riboflavin kinase / FMN adenylyltransferase: TOPB45_0532.

Siroheme biosynthesis, glutamyl-tRNA => siroheme (module M00846, partly present)
1. L-Glutamyl-tRNA(Glu) => (S)-4-Amino-5-oxopentanoate. L-Glutamyl-tRNA(Glu) + NADPH + H+ <=> (S)-4-Amino-5-oxopentanoate + tRNA(Glu) + NADP+ (R04109, EC 1.2.1.70). Catalysed by glutamyl-tRNA reductase: TOPB45_0246.
2. (S)-4-Amino-5-oxopentanoate => 5-Aminolevulinate. 5-Aminolevulinate <=> (S)-4-Amino-5-oxopentanoate (R02272, EC 5.4.3.8). Catalysed by glutamate-1-semialdehyde 2,1-aminomutase: TOPB45_0662.
3. 5-Aminolevulinate => Porphobilinogen. 2 5-Aminolevulinate <=> Porphobilinogen + 2 H2O (R00036, EC 4.2.1.24). Catalysed by porphobilinogen synthase: TOPB45_0295.
4. Porphobilinogen => Hydroxymethylbilane. 4 Porphobilinogen + H2O <=> Hydroxymethylbilane + 4 Ammonia (R00084, EC 2.5.1.61). Catalysed by hydroxymethylbilane synthase: TOPB45_1457.
5. Hydroxymethylbilane => Uroporphyrinogen III. Hydroxymethylbilane <=> Uroporphyrinogen III + H2O (R03165, EC 4.2.1.75). Catalysed by uroporphyrinogen III methyltransferase / synthase: TOPB45_1456.
6. Uroporphyrinogen III => Precorrin 2. 2 S-Adenosyl-L-methionine + Uroporphyrinogen III <=> 2 S-Adenosyl-L-homocysteine + Precorrin 2 (R03194, EC 2.1.1.107). Catalysed by uroporphyrinogen III methyltransferase / synthase: TOPB45_1456.
7. Precorrin 2 => Sirohydrochlorin. Precorrin 2 + NAD+ <=> Sirohydrochlorin + NADH + H+ (R03947, EC 1.3.1.76). Catalysed by precorrin-2 dehydrogenase: TOPB45_0978.
8. Sirohydrochlorin => Siroheme. Reaction R02864. No gene is listed for this step.

De novo pyrimidine biosynthesis, glutamine (+ PRPP) => UMP (module M00051, partly present)
1. L-Glutamine => Carbamoyl phosphate. 2 ATP + L-Glutamine + HCO3- + H2O <=> 2 ADP + Orthophosphate + L-Glutamate + Carbamoyl phosphate (R00575, EC 6.3.5.5). Catalysed by carbamoyl-phosphate synthase large subunit: TOPB45_1276; carbamoyl-phosphate synthase small subunit: TOPB45_0533.
2. Carbamoyl phosphate => N-Carbamoyl-L-aspartate. Carbamoyl phosphate + L-Aspartate <=> Orthophosphate + N-Carbamoyl-L-aspartate (R01397, EC 2.1.3.2). Catalysed by aspartate carbamoyltransferase catalytic subunit: TOPB45_0261.
3. N-Carbamoyl-L-aspartate => (S)-Dihydroorotate. (S)-Dihydroorotate + H2O <=> N-Carbamoyl-L-aspartate (R01993, EC 3.5.2.3). Catalysed by dihydroorotase: TOPB45_0262.
4. (S)-Dihydroorotate => Orotate. (S)-Dihydroorotate + NAD+ <=> Orotate + H+ + NADH (R01869, EC 1.3.1.14). Catalysed by dihydroorotate dehydrogenase electron transfer subunit: TOPB45_0957; dihydroorotate dehydrogenase (NAD+) catalytic subunit: TOPB45_0956.
5. Orotate + 5-Phospho-alpha-D-ribose 1-diphosphate => Orotidine 5'-phosphate. Orotidine 5'-phosphate + Diphosphate <=> Orotate + 5-Phospho-alpha-D-ribose 1-diphosphate (R01870, EC 2.4.2.10). Catalysed by orotate phosphoribosyltransferase: TOPB45_0524.
6. Orotidine 5'-phosphate => UMP. Orotidine 5'-phosphate <=> UMP + CO2 (R00965, EC 4.1.1.23). Catalysed by orotidine-5'-phosphate decarboxylase: TOPB45_1197.

Pimeloyl-ACP biosynthesis, BioC-BioH pathway, malonyl-ACP => pimeloyl-ACP (module M00572, partly present)
1. Malonyl-[acyl-carrier protein] => Malonyl-[acp] methyl ester. Reaction R09543. No gene is listed for this step.
2. Malonyl-[acp] methyl ester => 3-Ketoglutaryl-[acp] methyl ester. Malonyl-[acp] methyl ester + Malonyl-[acyl-carrier protein] <=> 3-Ketoglutaryl-[acp] methyl ester + CO2 + Acyl-carrier protein (R10115, EC 2.3.1.179). Catalysed by 3-oxoacyl-[acyl-carrier-protein] synthase II: TOPB45_0015, TOPB45_1299.
3. 3-Ketoglutaryl-[acp] methyl ester => 3-Hydroxyglutaryl-[acp] methyl ester. 3-Ketoglutaryl-[acp] methyl ester + NADPH + H+ <=> 3-Hydroxyglutaryl-[acp] methyl ester + NADP+ (R10116, EC 1.1.1.100). Catalysed by 3-oxoacyl-[acyl-carrier protein] reductase: TOPB45_1597.
4. 3-Hydroxyglutaryl-[acp] methyl ester => Enoylglutaryl-[acp] methyl ester. 3-Hydroxyglutaryl-[acp] methyl ester <=> Enoylglutaryl-[acp] methyl ester + H2O (R10117, EC 4.2.1.59). Catalysed by 3-hydroxyacyl-[acyl-carrier-protein] dehydratase: TOPB45_0031.
5. Enoylglutaryl-[acp] methyl ester => Glutaryl-[acp] methyl ester. Reaction R10118. No gene is listed for this step.
6. Glutaryl-[acp] methyl ester => 3-Ketopimeloyl-[acp] methyl ester. Glutaryl-[acp] methyl ester + Malonyl-[acyl-carrier protein] <=> 3-Ketopimeloyl-[acp] methyl ester + CO2 + Acyl-carrier protein (R10119, EC 2.3.1.179). Catalysed by 3-oxoacyl-[acyl-carrier-protein] synthase II: TOPB45_0015, TOPB45_1299.
7. 3-Ketopimeloyl-[acp] methyl ester => 3-Hydroxypimeloyl-[acp] methyl ester. 3-Ketopimeloyl-[acp] methyl ester + NADPH + H+ <=> 3-Hydroxypimeloyl-[acp] methyl ester + NADP+ (R10120, EC 1.1.1.100). Catalysed by 3-oxoacyl-[acyl-carrier protein] reductase: TOPB45_1597.
8. 3-Hydroxypimeloyl-[acp] methyl ester => Enoylpimeloyl-[acp] methyl ester. 3-Hydroxypimeloyl-[acp] methyl ester <=> Enoylpimeloyl-[acp] methyl ester + H2O (R10121, EC 4.2.1.59). Catalysed by 3-hydroxyacyl-[acyl-carrier-protein] dehydratase: TOPB45_0031.
9. Enoylpimeloyl-[acp] methyl ester => Pimeloyl-[acyl-carrier protein] methyl ester. Reaction R10122. No gene is listed for this step.
10. Pimeloyl-[acyl-carrier protein] methyl ester => Pimeloyl-[acyl-carrier protein]. Reaction R09725. No gene is listed for this step.

Menaquinone biosynthesis, futalosine pathway (module M00930, partly present)
1. Chorismate => 3-[(1-Carboxyvinyl)oxy]benzoate. Chorismate <=> 3-[(1-Carboxyvinyl)oxy]benzoate + H2O (R10666, EC 4.2.1.151). Catalysed by chorismate dehydratase: TOPB45_0271.
2. 3-[(1-Carboxyvinyl)oxy]benzoate => 6-Amino-6-deoxyfutalosine. S-Adenosyl-L-methionine + 3-[(1-Carboxyvinyl)oxy]benzoate + H2O <=> 6-Amino-6-deoxyfutalosine + L-Methionine + HCO3- (R10667, EC 2.5.1.120). Catalysed by aminodeoxyfutalosine synthase: TOPB45_0506.
3. 6-Amino-6-deoxyfutalosine => Futalosine. 6-Amino-6-deoxyfutalosine + H2O <=> Futalosine + Ammonia (R10695, EC 3.5.4.40). Catalysed by aminodeoxyfutalosine deaminase: TOPB45_0270.
4. Futalosine => Dehypoxanthine futalosine. Futalosine + H2O <=> Dehypoxanthine futalosine + Hypoxanthine (R08587, EC 3.2.2.26). Catalysed by futalosine hydrolase: TOPB45_0116.
5. Dehypoxanthine futalosine => Cyclic dehypoxanthine futalosine. Dehypoxanthine futalosine + S-Adenosyl-L-methionine <=> Cyclic dehypoxanthine futalosine + 5'-Deoxyadenosine + L-Methionine (R08588, EC 1.21.98.1). Catalysed by cyclic dehypoxanthinyl futalosine synthase: TOPB45_0269.
6. Cyclic dehypoxanthine futalosine => 1,4-Dihydroxy-6-naphthoate. Reaction R08589. No gene is listed for this step.

Pantothenate biosynthesis, valine/L-aspartate => pantothenate (module M00119, partly present)
1. L-Valine <=> 3-Methyl-2-oxobutanoic acid. L-Valine + 2-Oxoglutarate <=> 3-Methyl-2-oxobutanoic acid + L-Glutamate (R01214, EC 2.6.1.42). Catalysed by branched-chain amino acid aminotransferase: TOPB45_0503.
2. 3-Methyl-2-oxobutanoic acid => 2-Dehydropantoate. 5,10-Methylenetetrahydrofolate + 3-Methyl-2-oxobutanoic acid + H2O <=> Tetrahydrofolate + 2-Dehydropantoate (R01226, EC 2.1.2.11). Catalysed by 3-methyl-2-oxobutanoate hydroxymethyltransferase: TOPB45_0548.
3. 2-Dehydropantoate => (R)-Pantoate. Reaction R02472. No gene is listed for this step.
4. New starting compound: L-Aspartate => beta-Alanine. L-Aspartate <=> beta-Alanine + CO2 (R00489, EC 4.1.1.11). Catalysed by aspartate 1-decarboxylase: TOPB45_0204.
5. (R)-Pantoate + beta-Alanine => Pantothenate. ATP + (R)-Pantoate + beta-Alanine <=> AMP + Diphosphate + Pantothenate (R02473, EC 6.3.2.1). Catalysed by pantoate--beta-alanine ligase: TOPB45_0205.

Further reactions
  Cobyrinate => Cob(II)yrinate a,c diamide. Cobyrinate + 2 L-Glutamine + 2 ATP + 2 H2O <=> Cob(II)yrinate a,c diamide + 2 L-Glutamate + 2 ADP + 2 Orthophosphate (R05815, EC 6.3.5.11). Catalysed by cobyrinic acid a,c-diamide synthase: TOPB45_1205.
  Hydrogenobyrinate => Hydrogenobyrinate a,c diamide. Hydrogenobyrinate + 2 L-Glutamine + 2 ATP + 2 H2O <=> Hydrogenobyrinate a,c diamide + 2 Orthophosphate + 2 L-Glutamate + 2 ADP (R05224, EC 6.3.5.9). Catalysed by cobyrinic acid a,c-diamide synthase: TOPB45_1205.
  L-Glutamate => L-Glutamyl-tRNA(Glu). tRNA(Glu) + L-Glutamate + ATP <=> L-Glutamyl-tRNA(Glu) + Diphosphate + AMP (R05578, EC 6.1.1.17). Catalysed by glutamyl-tRNA synthetase: TOPB45_1082.
  Demethylmenaquinol => Menaquinol. Demethylmenaquinol + S-Adenosyl-L-methionine <=> Menaquinol + S-Adenosyl-L-homocysteine (R09736, EC 2.1.1.163). Catalysed by demethylmenaquinone methyltransferase / 2-methoxy-6-polyprenyl-1,4-benzoquinol methylase: TOPB45_0272.
  4-Hydroxybenzoate + all-trans-Polyprenyl diphosphate => 4-Hydroxy-3-polyprenylbenzoate. all-trans-Polyprenyl diphosphate + 4-Hydroxybenzoate <=> 4-Hydroxy-3-polyprenylbenzoate + Diphosphate (R05000, EC 2.5.1.39). Catalysed by 4-hydroxybenzoate polyprenyltransferase: TOPB45_0221.
  4-Hydroxy-3-polyprenylbenzoate => 2-Polyprenylphenol. 2-Polyprenylphenol + CO2 <=> 4-Hydroxy-3-polyprenylbenzoate (R04985, EC 4.1.1.98). Catalysed by 4-hydroxy-3-polyprenylbenzoate decarboxylase: TOPB45_0561; flavin prenyltransferase: TOPB45_1463.
  2-Methoxy-6-all-trans-polyprenyl-1,4-benzoquinol => 5-Methoxy-2-methyl-3-(all-trans-polyprenyl)benzene-1,4-diol. S-Adenosyl-L-methionine + 2-Methoxy-6-all-trans-polyprenyl-1,4-benzoquinol <=> S-Adenosyl-L-homocysteine + 5-Methoxy-2-methyl-3-(all-trans-polyprenyl)benzene-1,4-diol (R09737, EC 2.1.1.201). Catalysed by demethylmenaquinone methyltransferase / 2-methoxy-6-polyprenyl-1,4-benzoquinol methylase: TOPB45_0272.
  Cob(II)yrinate a,c diamide => Adenosyl cobyrinate a,c diamide. 2 ATP + 2 Cob(II)yrinate a,c diamide + [Reduced NADPH---hemoprotein reductase] <=> 2 Triphosphate + 2 Adenosyl cobyrinate a,c diamide + [Oxidized NADPH---hemoprotein reductase] (R12184, EC 2.5.1.17). Catalysed by cob(I)alamin adenosyltransferase: TOPB45_0268.
  2,5-Diamino-6-(5-phospho-D-ribosylamino)pyrimidin-4(3H)-one => 2,5-Diamino-6-(5-phospho-D-ribitylamino)pyrimidin-4(3H)-one. 2,5-Diamino-6-(5-phospho-D-ribosylamino)pyrimidin-4(3H)-one + NADH + H+ <=> 2,5-Diamino-6-(5-phospho-D-ribitylamino)pyrimidin-4(3H)-one + NAD+ (R09375, EC 1.1.1.302). Catalysed by 2,5-diamino-6-(ribosylamino)-4(3H)-pyrimidinone 5'-phosphate reductase: TOPB45_0639.
  2,5-Diamino-6-(5-phospho-D-ribosylamino)pyrimidin-4(3H)-one => 2,5-Diamino-6-(5-phospho-D-ribitylamino)pyrimidin-4(3H)-one. 2,5-Diamino-6-(5-phospho-D-ribosylamino)pyrimidin-4(3H)-one + NADPH + H+ <=> 2,5-Diamino-6-(5-phospho-D-ribitylamino)pyrimidin-4(3H)-one + NADP+ (R09376, EC 1.1.1.302). Catalysed by 2,5-diamino-6-(ribosylamino)-4(3H)-pyrimidinone 5'-phosphate reductase: TOPB45_0639.
  D-Mannose 1-phosphate => GDP-mannose. GTP + D-Mannose 1-phosphate <=> Diphosphate + GDP-mannose (R00885, EC 2.7.7.13). Catalysed by mannose-1-phosphate guanylyltransferase: TOPB45_1403.
  6-(Hydroxymethyl)-7,8-dihydropterin => Dihydropteroate. 6-(Hydroxymethyl)-7,8-dihydropterin + 4-Aminobenzoate <=> Dihydropteroate + H2O (R03066, EC 2.5.1.15). Catalysed by dihydropteroate synthase: TOPB45_1365.
  6-Hydroxymethyl-7,8-dihydropterin diphosphate => Dihydropteroate. 6-Hydroxymethyl-7,8-dihydropterin diphosphate + 4-Aminobenzoate <=> Diphosphate + Dihydropteroate (R03067, EC 2.5.1.15). Catalysed by dihydropteroate synthase: TOPB45_1365.
  Dihydropteroate => Dihydrofolate. ATP + Dihydropteroate + L-Glutamate <=> ADP + Orthophosphate + Dihydrofolate (R02237, EC 6.3.2.12, 6.3.2.17). Catalysed by dihydrofolate synthase / folylpolyglutamate synthase: TOPB45_1063.
  D-Glucose 1-phosphate => UDP-glucose. UTP + D-Glucose 1-phosphate <=> Diphosphate + UDP-glucose (R00289, EC 2.7.7.9). Catalysed by UTP--glucose-1-phosphate uridylyltransferase: TOPB45_1510.
  UDP-glucose => UDP-glucuronate. UDP-glucose + H2O + 2 NAD+ <=> UDP-glucuronate + 2 NADH + 2 H+ (R00286, EC 1.1.1.22). Catalysed by UDPglucose 6-dehydrogenase: TOPB45_1499.
  3-Amino-2-oxopropyl phosphate => Pyridoxine phosphate. 3-Amino-2-oxopropyl phosphate + 1-Deoxy-D-xylulose 5-phosphate <=> Pyridoxine phosphate + Orthophosphate + 2 H2O (R05838, EC 2.6.99.2). Catalysed by pyridoxine 5-phosphate synthase: TOPB45_1438.
  GTP => 7,8-Dihydroneopterin 3'-triphosphate. GTP + H2O <=> 7,8-Dihydroneopterin 3'-triphosphate + Formate (R00424, EC 3.5.4.16). Catalysed by GTP cyclohydrolase IB: TOPB45_0461; GTP cyclohydrolase I: TOPB45_1607.
  7,8-Dihydroneopterin 3'-triphosphate => 6-Pyruvoyltetrahydropterin. 7,8-Dihydroneopterin 3'-triphosphate <=> 6-Pyruvoyltetrahydropterin + Triphosphate (R04286, EC 4.2.3.12). Catalysed by 6-pyruvoyltetrahydropterin/6-carboxytetrahydropterin synthase: TOPB45_1346.
  4-Methyl-5-(2-phosphooxyethyl)thiazole + 4-Amino-5-hydroxymethyl-2-methylpyrimidine diphosphate => Thiamin monophosphate. 4-Amino-5-hydroxymethyl-2-methylpyrimidine diphosphate + 4-Methyl-5-(2-phosphooxyethyl)thiazole <=> Diphosphate + Thiamin monophosphate (R03223, EC 2.5.1.3). Catalysed by thiamine-phosphate pyrophosphorylase: TOPB45_0313.
  NAD+ => NADP+. ATP + NAD+ <=> ADP + NADP+ (R00104, EC 2.7.1.23). Catalysed by NAD+ kinase: TOPB45_0276.
  6-Hydroxymethyl-7,8-dihydropterin diphosphate => N-[(7,8-Dihydropterin-6-yl)methyl]-4-(beta-D-ribofuranosyl)aniline 5'-phosphate. 6-Hydroxymethyl-7,8-dihydropterin diphosphate + 4-(beta-D-Ribofuranosyl)aniline 5'-phosphate <=> N-[(7,8-Dihydropterin-6-yl)methyl]-4-(beta-D-ribofuranosyl)aniline 5'-phosphate + Diphosphate (R10339, EC 2.5.1.105). Catalysed by 7,8-dihydropterin-6-yl-methyl-4-(beta-D-ribofuranosyl)aminobenzene 5'-phosphate synthase: TOPB45_0275.
  Tetrahydrofolate <=> THF-L-glutamate. ATP + Tetrahydrofolate + L-Glutamate <=> ADP + Orthophosphate + THF-L-glutamate (R00942, EC 6.3.2.17). Catalysed by dihydrofolate synthase / folylpolyglutamate synthase: TOPB45_1063.
  UDP-glucuronate <=> UDP-D-galacturonate (R01385, EC 5.1.3.6). Catalysed by UDP-glucuronate 4-epimerase: TOPB45_0660.
  4-Amino-5-hydroxymethyl-2-methylpyrimidine => 4-Amino-2-methyl-5-(phosphooxymethyl)pyrimidine. ATP + 4-Amino-5-hydroxymethyl-2-methylpyrimidine <=> ADP + 4-Amino-2-methyl-5-(phosphooxymethyl)pyrimidine (R03471, EC 2.7.1.49). Catalysed by hydroxymethylpyrimidine/phosphomethylpyrimidine kinase: TOPB45_0595.
  L-Methionine => S-Adenosyl-L-methionine. Orthophosphate + Diphosphate + S-Adenosyl-L-methionine <=> ATP + L-Methionine + H2O (R00177, EC 2.5.1.6). Catalysed by S-adenosylmethionine synthetase: TOPB45_0620.
  Nicotinate => Nicotinate D-ribonucleotide. Nicotinate D-ribonucleotide + Diphosphate + ADP + Orthophosphate <=> Nicotinate + 5-Phospho-alpha-D-ribose 1-diphosphate + ATP + H2O + H+ (R01724, EC 6.3.4.21). Catalysed by nicotinate phosphoribosyltransferase: TOPB45_0408.
  Cob(I)alamin => Cobamide coenzyme. ATP + Cob(I)alamin <=> Triphosphate + Cobamide coenzyme (R01492, EC 2.5.1.17). Catalysed by cob(I)alamin adenosyltransferase: TOPB45_0268.
  L-Cysteine => [Enzyme]-S-sulfanylcysteine. [Enzyme]-cysteine + L-Cysteine <=> [Enzyme]-S-sulfanylcysteine + L-Alanine (R07460, EC 2.8.1.7). Catalysed by cysteine desulfurase: TOPB45_0236.
  THF-polyglutamate <=> THF-polyglutamate. ATP + THF-polyglutamate(n) + L-Glutamate <=> ADP + Orthophosphate + THF-polyglutamate(n+1) (R04241, EC 6.3.2.17). Catalysed by dihydrofolate synthase / folylpolyglutamate synthase: TOPB45_1063.

Other genes on the map
  TOPB45_0369: 2-amino-4-hydroxy-6-hydroxymethyldihydropteridine pyrophosphokinase [K00950; EC 2.7.6.3]

Modules complete in this genome
  Adenine ribonucleotide biosynthesis, IMP => ADP,ATP (M00049)
  Pyrimidine ribonucleotide biosynthesis, UMP => UDP/UTP,CDP/CTP (M00052)
  C1-unit interconversion, prokaryotes (M00140)
  NAD biosynthesis, aspartate => quinolinate => NAD (M00115)
  Coenzyme A biosynthesis, pantothenate => CoA (M00120)
  Heme biosynthesis, archaea, siroheme => heme (M00847)
  Molybdenum cofactor biosynthesis, GTP => molybdenum cofactor (M00880)
  Thiamine biosynthesis, archaea, AIR (+ NAD+) => TMP/TPP (M00896)
